One subsystem of Model Exported from COBRA Toolbox (emilpaulitz/PCM), a genome-scale metabolic model of an organism or community that the file does not name: 44 reactions and 22 genes.

- H2O, water + 2 Adenosine 5-triphosphate + Glutamine + Bicarbonate + 3.20635 prot_G00336 + 1.25659 prot_G00877 → 2 Adenosine 5-diphosphate + Orthophosphate + Glutamate + 2 H+, proton + Carbamoyl phosphate in the chloroplast. CBP synthase (EC 6.3.5.5), encoded by ATZin9_1G36540 and ATZin9_3G36680.
- Adenosine 5-diphosphate + N-Acetyl-L-glutamate 5-phosphate + 0.04492 prot_G00752 → Adenosine 5-triphosphate + H+, proton + N-Acetyl-L-glutamate in the chloroplast. ATP:N-acetyl-L-glutamate 5-phosphotransferase (reversible) (EC 2.7.2.8), encoded by ATZin9_3G52680.
- H2O, water + 2 Adenosine 5-triphosphate + CO2, carbon dioxide + Ammonia + 6.30003 prot_Q42601 → 2 Adenosine 5-diphosphate + Orthophosphate + 3 H+, proton + Carbamoyl phosphate in the chloroplast. carbon-dioxide:ammonia ligase (ADP-forming,carbamate-phosphorylating) (EC 6.3.4.16), encoded by At1g29900. Imported from aragem model, gpr from Uniprot
- NADH + alpha-Ketoglutarate, 2-Oxoglutarate + H+, proton + Ammonia + 0.168154 prot_Q9LV03 → H2O, water + Glutamate + NAD+ in the chloroplast. L-glutamate:NAD+ oxidoreductase (deaminating) (reversible) (EC 1.4.1.14, 1.4.1.2, 1.4.1.3), encoded by At5g53460. Imported from aragem model, gpr from Uniprot
- H2O, water + Glutamate + NAD+ + 0.414779 prot_Q9LV03 → NADH + alpha-Ketoglutarate, 2-Oxoglutarate + H+, proton + Ammonia in the chloroplast. L-glutamate:NAD+ oxidoreductase (deaminating) (EC 1.4.1.14, 1.4.1.2, 1.4.1.3), encoded by At5g53460. Imported from aragem model, gpr from Uniprot
- NADPH + alpha-Ketoglutarate, 2-Oxoglutarate + H+, proton + Ammonia + 0.447453 prot_standard → H2O, water + NADP+ + Glutamate in the chloroplast. L-glutamate:NADP+ oxidoreductase (deaminating) (reversible) (EC 1.4.1.13, 1.4.1.3, 1.4.1.4), no gene assigned. Imported from aragem model, gpr from Uniprot
- H2O, water + NADP+ + Glutamate + 0.447453 prot_standard → NADPH + alpha-Ketoglutarate, 2-Oxoglutarate + H+, proton + Ammonia in the chloroplast. L-glutamate:NADP+ oxidoreductase (deaminating) (EC 1.4.1.13, 1.4.1.3, 1.4.1.4), no gene assigned. Imported from aragem model, gpr from Uniprot
- alpha-Ketoglutarate, 2-Oxoglutarate + Aspartate + 0.0205314 prot_G00485 → Glutamate + Oxaloacetate in the chloroplast. L-Aspartate:2-oxoglutarate aminotransferase (EC 2.6.1.1), encoded by ATZin9_2G23190.
- [FA0705] CoA 2:0 [Acetyl coenzyme A] + Glutamate + H+, proton + 23.9241 prot_Q84JF4 → N-Acetyl-L-glutamate + CoA in the chloroplast. acetyl-CoA:L-glutamate N-acetyltransferase (EC 2.3.1.1), encoded by At2g22910.
- N-Acetyl-L-glutamate + CoA + 23.9241 prot_Q84JF4 → [FA0705] CoA 2:0 [Acetyl coenzyme A] + Glutamate + H+, proton in the chloroplast. acetyl-CoA:L-glutamate N-acetyltransferase (reversible) (EC 2.3.1.1), encoded by At2g22910.
- [FA0705] CoA 2:0 [Acetyl coenzyme A] + Glutamate + H+, proton + 17.3483 prot_Q9ZUR7 → N-Acetyl-L-glutamate + CoA in the chloroplast. acetyl-CoA:L-glutamate N-acetyltransferase (EC 2.3.1.1), encoded by At2g37500.
- N-Acetyl-L-glutamate + CoA + 17.3483 prot_Q9ZUR7 → [FA0705] CoA 2:0 [Acetyl coenzyme A] + Glutamate + H+, proton in the chloroplast. acetyl-CoA:L-glutamate N-acetyltransferase (reversible) (EC 2.3.1.1), encoded by At2g37500.
- [FA0705] CoA 2:0 [Acetyl coenzyme A] + Glutamate + H+, proton + 24.0011 prot_B5X4Z4 → N-Acetyl-L-glutamate + CoA in the chloroplast. acetyl-CoA:L-glutamate N-acetyltransferase (EC 2.3.1.1), encoded by At4g37670.
- N-Acetyl-L-glutamate + CoA + 24.0011 prot_B5X4Z4 → [FA0705] CoA 2:0 [Acetyl coenzyme A] + Glutamate + H+, proton in the chloroplast. acetyl-CoA:L-glutamate N-acetyltransferase (reversible) (EC 2.3.1.1), encoded by At4g37670.
- Glutamate + Oxaloacetate + 0.0205314 prot_G00485 → alpha-Ketoglutarate, 2-Oxoglutarate + Aspartate in the chloroplast. L-Aspartate:2-oxoglutarate aminotransferase (reversible) (EC 2.6.1.1), encoded by ATZin9_2G23190.
- alpha-Ketoglutarate, 2-Oxoglutarate + Aspartate + 0.0206248 prot_G01019 → Glutamate + Oxaloacetate in the chloroplast. L-Aspartate:2-oxoglutarate aminotransferase (EC 2.6.1.1), encoded by ATZin9_4G39400.
- Glutamate + Oxaloacetate + 0.0206248 prot_G01019 → alpha-Ketoglutarate, 2-Oxoglutarate + Aspartate in the chloroplast. L-Aspartate:2-oxoglutarate aminotransferase (reversible) (EC 2.6.1.1), encoded by ATZin9_4G39400.
- alpha-Ketoglutarate, 2-Oxoglutarate + L-Ornithine + H+, proton + 0.447453 prot_standard → Glutamate + L-glutamic in the chloroplast. L-ornithine:2-oxo-acid aminotransferase (EC 2.6.1.13), no gene assigned. Evidence and GPR from Uniprot or BRENDA
- Glutamate + L-glutamic + 0.447453 prot_standard → alpha-Ketoglutarate, 2-Oxoglutarate + L-Ornithine + H+, proton in the chloroplast. L-ornithine:2-oxo-acid aminotransferase (reversible) (EC 2.6.1.13), no gene assigned. Evidence and GPR from Uniprot or BRENDA
- alpha-Ketoglutarate, 2-Oxoglutarate + H+, proton + N-Acetylornithine + 7.26935 prot_G00110 → Glutamate + N-Acetyl-L-glutamate 5-semialdehyde in the chloroplast. N2-Acetyl-L-ornithine:2-oxoglutarate aminotransferase (EC 2.6.1.11), encoded by ATZin9_1G72180.
- Glutamate + H+, proton + N-Acetylornithine + 0.447453 prot_standard → L-Ornithine + N-Acetyl-L-glutamate in the chloroplast. N2-Acetyl-L-ornithine:L-glutamate N-acetyltransferase (EC 2.3.1.35), no gene assigned.
- L-Ornithine + Urea + 0.00931979 prot_Q9ZPF5 → H2O, water + L-Arginine in the chloroplast. L-arginine amidinohydrolase (reversible) (EC 3.5.3.1), encoded by At4g08870. Imported from aragem model, gpr from Uniprot
- H2O, water + Glutamine + 2.94767 prot_G00606 → Glutamate + Ammonia in the chloroplast. L-glutamine amidohydrolase (EC 1.4.7.1, 2.6.1.85, 6.3.4.2, 6.3.5.5), encoded by ATZin9_2G29380.
- Glutamate + N-Acetyl-L-glutamate 5-semialdehyde + 7.26935 prot_G00110 → alpha-Ketoglutarate, 2-Oxoglutarate + H+, proton + N-Acetylornithine in the chloroplast. N2-Acetyl-L-ornithine:2-oxoglutarate aminotransferase (reversible) (EC 2.6.1.11), encoded by ATZin9_1G72180.
- L-Arginine + 2 H+, proton + Fumarate + 0.00456731 prot_G01407 → N-(L-Arginino)succinate in the chloroplast. 2-(Nomega-L-arginino)succinate arginine-lyase (fumarate-forming) (reversible) (EC 4.3.2.1), encoded by ATZin9_5G19190.
- N-(L-Arginino)succinate + 0.00456731 prot_G01407 → L-Arginine + 2 H+, proton + Fumarate in the chloroplast. 2-(Nomega-L-arginino)succinate arginine-lyase (fumarate-forming) (EC 4.3.2.1), encoded by ATZin9_5G19190.
- H2O, water + L-Arginine + 0.00931979 prot_Q9ZPF5 → L-Ornithine + Urea in the chloroplast. L-arginine amidinohydrolase (EC 3.5.3.1), encoded by At4g08870. Imported from aragem model, gpr from Uniprot
- L-Ornithine + Carbamoyl phosphate + 0.0126741 prot_G00208 → Orthophosphate + L-Citrulline in the chloroplast. Carbamoyl-phosphate:L-ornithine carbamoyltransferase (EC 2.1.3.3), encoded by ATZin9_1G67130.
- Orthophosphate + L-Citrulline + 0.105617 prot_G00208 → L-Ornithine + Carbamoyl phosphate in the chloroplast. Carbamoyl-phosphate:L-ornithine carbamoyltransferase (reversible) (EC 2.1.3.3), encoded by ATZin9_1G67130.
- Adenosine 5-triphosphate + Aspartate + L-Citrulline + 0.723137 prot_G01083 → Adenosine 5-monophosphate + Diphosphate, Pyrophosphate + N-(L-Arginino)succinate in the chloroplast. L-Citrulline:L-aspartate ligase (AMP-forming) (EC 6.3.4.5), encoded by ATZin9_4G32250.
- L-Arginine + 1.92361 prot_Q9SI64 → Agmatine + CO2, carbon dioxide in the chloroplast. L-arginine carboxy-lyase (agmatine-forming) (EC 4.1.1.19), encoded by At2g16500. Imported from aragem model, gpr from Uniprot
- H2O, water + Agmatine + 3.51667 prot_Q9ZPF5 → Urea + Putrescine in the chloroplast. agmatine amidinohydrolase (EC 3.5.3.11), encoded by At4g08870. Imported from aragem model, gpr from Uniprot
- L-Arginine + 1.94997 prot_O23141 → Agmatine + CO2, carbon dioxide in the chloroplast. L-arginine carboxy-lyase (agmatine-forming) (EC 4.1.1.19), encoded by At4g34710. Imported from aragem model, gpr from Uniprot
- NADH + 2 H+, proton + (S)-1-pyrroline-5-carboxylate + 0.447453 prot_standard → L-Proline + NAD+ in the chloroplast. L-proline:NAD+ 5-oxidoreductase (reversible) (EC 1.5.1.2), no gene assigned.
- L-Proline + NAD+ + 0.447453 prot_standard → NADH + 2 H+, proton + (S)-1-pyrroline-5-carboxylate in the chloroplast. L-proline:NAD+ 5-oxidoreductase (EC 1.5.1.2), no gene assigned.
- Adenosine 5-triphosphate + H+, proton + N-Acetyl-L-glutamate + 0.04492 prot_G00752 → Adenosine 5-diphosphate + N-Acetyl-L-glutamate 5-phosphate in the chloroplast. ATP:N-acetyl-L-glutamate 5-phosphotransferase (EC 2.7.2.8), encoded by ATZin9_3G52680.
- NADPH + N-Acetyl-L-glutamate 5-phosphate + 6.94393 prot_G00601 → NADP+ + Orthophosphate + H+, proton + N-Acetyl-L-glutamate 5-semialdehyde in the chloroplast. N-acetyl-L-glutamate-5-semialdehyde:NADP+ 5-oxidoreductase (phosphrylating) (reversible) (EC 1.2.1.38), encoded by ATZin9_2G21060.
- H2O, water + H+, proton + (S)-1-pyrroline-5-carboxylate → L-glutamic in the chloroplast. (spontaneous) (reversible), no gene assigned.
- L-glutamic → H2O, water + H+, proton + (S)-1-pyrroline-5-carboxylate in the chloroplast. (spontaneous), no gene assigned.
- H2O, water + Glutamine + 5.08162 prot_G00468 → Glutamate + Ammonia in the chloroplast. L-glutamine amidohydrolase (EC 1.4.7.1, 2.6.1.85, 6.3.4.2, 6.3.5.5), encoded by ATZin9_2G41300.
- H2O, water + Glutamine + 5.05597 prot_G01529 → Glutamate + Ammonia in the chloroplast. L-glutamine amidohydrolase (EC 1.4.7.1, 2.6.1.85, 6.3.4.2, 6.3.5.5), encoded by ATZin9_5G13010.
- H2O, water + Glutamine + 6.92613 prot_G01395 → Glutamate + Ammonia in the chloroplast. L-glutamine amidohydrolase (EC 1.4.7.1, 2.6.1.85, 6.3.4.2, 6.3.5.5), encoded by ATZin9_5G51920.
- H2O, water + N-Acetylornithine + 0.447453 prot_standard → Acetate + L-Ornithine + H+, proton in the chloroplast. N2-acetyl-L-ornithine amidohydrolase (EC 3.5.1.14, 3.5.1.16), no gene assigned. Evidence and GPR from Uniprot or BRENDA
- NADP+ + Orthophosphate + H+, proton + N-Acetyl-L-glutamate 5-semialdehyde + 6.94393 prot_G00601 → NADPH + N-Acetyl-L-glutamate 5-phosphate in the chloroplast. N-acetyl-L-glutamate-5-semialdehyde:NADP+ 5-oxidoreductase (phosphrylating) (EC 1.2.1.38), encoded by ATZin9_2G21060.

Subsystem: Arginine and proline metabolism